A KEGG organism pathway
Organism: Paraburkholderia acidisoli (Prokaryotes > Bacteria > Betaproteobacteria > Paraburkholderia)
Genes are placed on KEGG's reference pathway by orthology. The organism may not use every step.

Reaction sequence 1:
Step 1: ADP => dADP. dADP + Thioredoxin disulfide + H2O <=> Thioredoxin + ADP (R02017, EC 1.17.4.1). Catalysed by ribonucleoside-diphosphate reductase alpha chain: FAZ98_11850, FAZ98_20820; ribonucleoside-diphosphate reductase beta chain: FAZ98_11840.
Step 2: dADP <=> dATP. ATP + dADP <=> ADP + dATP (R01137, EC 2.7.4.6). Catalysed by nucleoside-diphosphate kinase: FAZ98_05715.
Step 3: New starting compound: GDP => dGDP. dGDP + Thioredoxin disulfide + H2O <=> GDP + Thioredoxin (R02019, EC 1.17.4.1). Catalysed by ribonucleoside-diphosphate reductase alpha chain: FAZ98_11850, FAZ98_20820; ribonucleoside-diphosphate reductase beta chain: FAZ98_11840.
Step 4: dGDP <=> dGTP. ATP + dGDP <=> ADP + dGTP (R01857, EC 2.7.4.6). Catalysed by nucleoside-diphosphate kinase: FAZ98_05715.
Step 5: New starting compound: CDP => dCDP. dCDP + Thioredoxin disulfide + H2O <=> Thioredoxin + CDP (R02024, EC 1.17.4.1). Catalysed by ribonucleoside-diphosphate reductase alpha chain: FAZ98_11850, FAZ98_20820; ribonucleoside-diphosphate reductase beta chain: FAZ98_11840.
Step 6: dCDP <=> dCTP. ATP + dCDP <=> ADP + dCTP (R02326, EC 2.7.4.6). Catalysed by nucleoside-diphosphate kinase: FAZ98_05715.
Step 7: New starting compound: UDP <=> dUDP. dUDP + Thioredoxin disulfide + H2O <=> Thioredoxin + UDP (R02018, EC 1.17.4.1). Catalysed by ribonucleoside-diphosphate reductase alpha chain: FAZ98_11850, FAZ98_20820; ribonucleoside-diphosphate reductase beta chain: FAZ98_11840.
Step 8: dUDP <=> dUTP. ATP + dUDP <=> ADP + dUTP (R02331, EC 2.7.4.6). Catalysed by nucleoside-diphosphate kinase: FAZ98_05715.

Reaction sequence 2:
Step 1: UDP <=> dUDP. Reaction R02018 (FAZ98_11850, FAZ98_20820, FAZ98_11840), as in step 7 of reaction sequence 1.
Step 2: dUDP <=> dUTP. Reaction R02331 (FAZ98_05715), as in step 8 of reaction sequence 1.
Step 3: dUTP => dUMP. dUTP + H2O <=> dUMP + Diphosphate (R02100, EC 3.6.1.23). Catalysed by dUTP diphosphatase: FAZ98_10670.
Step 4: dUMP => dTMP. dUMP + 5,10-Methylenetetrahydrofolate <=> Dihydrofolate + dTMP (R02101, EC 2.1.1.45). Catalysed by thymidylate synthase: FAZ98_09550.
Step 5: dTMP => dTDP. ATP + dTMP <=> ADP + dTDP (R02094, EC 2.7.4.9). Catalysed by dTMP kinase: FAZ98_06945.
Step 6: dTDP <=> dTTP. ATP + dTDP <=> ADP + dTTP (R02093, EC 2.7.4.6). Catalysed by nucleoside-diphosphate kinase: FAZ98_05715.

Reaction sequence 3:
Step 1: IMP => Xanthosine 5'-phosphate. IMP + NAD+ + H2O <=> Xanthosine 5'-phosphate + NADH + H+ (R01130, EC 1.1.1.205). Catalysed by IMP dehydrogenase: guaB (FAZ98_06295).
Step 2: Xanthosine 5'-phosphate => GMP. ATP + Xanthosine 5'-phosphate + Ammonia <=> AMP + Diphosphate + GMP (R01230, EC 6.3.5.2). Catalysed by GMP synthase (glutamine-hydrolysing): guaA (FAZ98_06305), FAZ98_14100. Alternatively: ATP + Xanthosine 5'-phosphate + L-Glutamine + H2O <=> AMP + Diphosphate + GMP + L-Glutamate (R01231, EC 6.3.5.2). Catalysed by GMP synthase (glutamine-hydrolysing): guaA, FAZ98_14100.
Step 3: GMP <=> GDP. ATP + GMP <=> ADP + GDP (R00332, EC 2.7.4.8). Catalysed by guanylate kinase: FAZ98_10045.
Step 4: GDP <=> GTP. ATP + GDP <=> ADP + GTP (R00330, EC 2.7.4.6). Catalysed by nucleoside-diphosphate kinase: FAZ98_05715.

Reaction sequence 4:
Step 1: UMP <=> UDP. ATP + UMP <=> ADP + UDP (R00158, EC 2.7.4.22). Catalysed by uridylate kinase: FAZ98_06185.
Step 2: UDP <=> UTP. ATP + UDP <=> ADP + UTP (R00156, EC 2.7.4.6). Catalysed by nucleoside-diphosphate kinase: FAZ98_05715.
Step 3: UTP => CTP. ATP + UTP + Ammonia <=> ADP + Orthophosphate + CTP (R00571, EC 6.3.4.2). Catalysed by CTP synthase: FAZ98_05625. Alternatively: ATP + UTP + L-Glutamine + H2O <=> ADP + Orthophosphate + CTP + L-Glutamate (R00573, EC 6.3.4.2). Catalysed by CTP synthase: FAZ98_05625.
Step 4: CTP <=> CDP. ATP + CDP <=> ADP + CTP (R00570, EC 2.7.4.6). Catalysed by nucleoside-diphosphate kinase: FAZ98_05715.

Reaction sequence 5 (genes listed for only part of it):
Step 1: AMP => IMP. Reaction R00181. No gene is listed for this step.
Step 2: IMP => Inosine. IMP + H2O <=> Inosine + Orthophosphate (R01126, EC 3.1.3.5). Catalysed by 5'-nucleotidase: FAZ98_11745; 5'/3'-nucleotidase: surE (FAZ98_07355), surE (FAZ98_15615).
Step 3: From the substrate of step 1: AMP => Adenosine. AMP + H2O <=> Adenosine + Orthophosphate (R00183, EC 3.1.3.5). Catalysed by 5'-nucleotidase: FAZ98_11745; 5'/3'-nucleotidase: surE.
Step 4: Adenosine => Inosine. Adenosine + H2O <=> Inosine + Ammonia (R01560, EC 3.5.4.4). Catalysed by purine-nucleoside/S-methyl-5'-thioadenosine phosphorylase / adenosine deaminase: pgeF (FAZ98_07295).
Step 5: Inosine <=> Hypoxanthine. Inosine + Orthophosphate <=> Hypoxanthine + alpha-D-Ribose 1-phosphate (R01863, EC 2.4.2.1). Catalysed by purine-nucleoside/S-methyl-5'-thioadenosine phosphorylase / adenosine deaminase: pgeF; purine/pyrimidine-nucleoside phosphorylase: FAZ98_20020.
Step 6: Hypoxanthine => Xanthine. Hypoxanthine + NAD+ + H2O <=> Xanthine + NADH + H+ (R01768, EC 1.17.1.4). Catalysed by xanthine dehydrogenase YagR molybdenum-binding subunit: FAZ98_20230, FAZ98_30055; xanthine dehydrogenase YagS FAD-binding subunit: FAZ98_20235, FAZ98_30060; xanthine dehydrogenase small subunit: xdhA (FAZ98_02750); xanthine dehydrogenase large subunit: xdhB (FAZ98_02755); xanthine dehydrogenase YagT iron-sulfur-binding subunit: FAZ98_20240, FAZ98_30065.
Step 7: Xanthine => Urate. Xanthine + NAD+ + H2O <=> Urate + NADH + H+ (R02103, EC 1.17.1.4). Catalysed by xanthine dehydrogenase YagR molybdenum-binding subunit: FAZ98_20230, FAZ98_30055; xanthine dehydrogenase YagS FAD-binding subunit: FAZ98_20235, FAZ98_30060; xanthine dehydrogenase small subunit: xdhA; xanthine dehydrogenase large subunit: xdhB; xanthine dehydrogenase YagT iron-sulfur-binding subunit: FAZ98_20240, FAZ98_30065.

Reaction sequence 6:
Step 1: IMP => N6-(1,2-Dicarboxyethyl)-AMP. GTP + IMP + L-Aspartate <=> GDP + Orthophosphate + N6-(1,2-Dicarboxyethyl)-AMP (R01135, EC 6.3.4.4). Catalysed by adenylosuccinate synthase: FAZ98_05785, FAZ98_16435.
Step 2: N6-(1,2-Dicarboxyethyl)-AMP => AMP. N6-(1,2-Dicarboxyethyl)-AMP <=> Fumarate + AMP (R01083, EC 4.3.2.2). Catalysed by adenylosuccinate lyase: purB (FAZ98_01905).
Step 3: AMP <=> ADP. ATP + AMP <=> 2 ADP (R00127, EC 2.7.4.3). Catalysed by adenylate kinase: FAZ98_10845.
Step 4: ADP <=> ATP. ATP + NDP <=> ADP + Nucleoside triphosphate (R00331, EC 2.7.4.6). Catalysed by nucleoside-diphosphate kinase: FAZ98_05715.

Reaction sequence 7:
Step 1: GMP => Guanosine. GMP + H2O <=> Guanosine + Orthophosphate (R01227, EC 3.1.3.5). Catalysed by 5'-nucleotidase: FAZ98_11745; 5'/3'-nucleotidase: surE.
Step 2: Guanosine <=> Guanine. Guanosine + Orthophosphate <=> Guanine + alpha-D-Ribose 1-phosphate (R02147, EC 2.4.2.1). Catalysed by purine-nucleoside/S-methyl-5'-thioadenosine phosphorylase / adenosine deaminase: pgeF; purine/pyrimidine-nucleoside phosphorylase: FAZ98_20020.
Step 3: Guanine => Xanthine. Guanine + H2O <=> Xanthine + Ammonia (R01676, EC 3.5.4.3). Catalysed by guanine deaminase: guaD (FAZ98_09960).
Step 4: Xanthine => Urate. Reaction R02103 (FAZ98_20230, FAZ98_30055, FAZ98_20235, FAZ98_30060, xdhA, xdhB, FAZ98_20240, FAZ98_30065), as in step 7 of reaction sequence 5.

Further reactions:
- AMP => Adenine. AMP + H2O <=> Adenine + D-Ribose 5-phosphate (R00182, EC 3.2.2.4). Catalysed by AMP nucleosidase: FAZ98_17870.
- Adenine <=> AMP. AMP + Diphosphate <=> Adenine + 5-Phospho-alpha-D-ribose 1-diphosphate (R00190, EC 2.4.2.7). Catalysed by adenine phosphoribosyltransferase: FAZ98_01505.
- Adenine => Hypoxanthine. Adenine + H2O <=> Hypoxanthine + Ammonia (R01244, EC 3.5.4.2). Catalysed by adenine deaminase: FAZ98_09955.
- Hypoxanthine => IMP. IMP + Diphosphate <=> Hypoxanthine + 5-Phospho-alpha-D-ribose 1-diphosphate (R01132, EC 2.4.2.8). Catalysed by hypoxanthine phosphoribosyltransferase: FAZ98_11875.
- dGTP => Deoxyguanosine. dGTP + H2O <=> Deoxyguanosine + Triphosphate (R01856, EC 3.1.5.1). Catalysed by dGTPase: FAZ98_12705.
- dGMP => Deoxyguanosine. dGMP + H2O <=> Deoxyguanosine + Orthophosphate (R01968, EC 3.1.3.5). Catalysed by 5'-nucleotidase: FAZ98_11745; 5'/3'-nucleotidase: surE.
- Guanine => GMP. GMP + Diphosphate <=> Guanine + 5-Phospho-alpha-D-ribose 1-diphosphate (R01229, EC 2.4.2.8). Catalysed by hypoxanthine phosphoribosyltransferase: FAZ98_11875.
- dGMP <=> dGDP. ATP + dGMP <=> ADP + dGDP (R02090, EC 2.7.4.8). Catalysed by guanylate kinase: FAZ98_10045.
- Cytosine => Uracil. Cytosine + H2O <=> Uracil + Ammonia (R00974, EC 3.5.4.1). Catalysed by cytosine/creatinine deaminase: FAZ98_05450.
- Uracil => UMP. UMP + Diphosphate <=> Uracil + 5-Phospho-alpha-D-ribose 1-diphosphate (R00966, EC 2.4.2.9). Catalysed by uracil phosphoribosyltransferase: FAZ98_04165; pyrimidine operon attenuation protein / uracil phosphoribosyltransferase: pyrR (FAZ98_02995).
- UMP => Uridine. UMP + H2O <=> Uridine + Orthophosphate (R00963, EC 3.1.3.5). Catalysed by 5'-nucleotidase: FAZ98_11745; 5'/3'-nucleotidase: surE.
- Uridine <=> Uracil. Uridine + Orthophosphate <=> Uracil + alpha-D-Ribose 1-phosphate (R01876, EC 2.4.2.2). Catalysed by purine/pyrimidine-nucleoside phosphorylase: FAZ98_20020.
- CMP => Cytidine. CMP + H2O <=> Cytidine + Orthophosphate (R00511, EC 3.1.3.5). Catalysed by 5'-nucleotidase: FAZ98_11745; 5'/3'-nucleotidase: surE.
- CMP <=> CDP. ATP + CMP <=> ADP + CDP (R00512, EC 2.7.4.25). Catalysed by CMP/dCMP kinase: FAZ98_09800.
- Cytidine <=> Cytosine. Cytidine + Orthophosphate <=> Cytosine + alpha-D-Ribose 1-phosphate (R02296, EC 2.4.2.2). Catalysed by purine/pyrimidine-nucleoside phosphorylase: FAZ98_20020.
- dUMP => dUDP. ATP + dUMP <=> ADP + dUDP (R02098, EC 2.7.4.9). Catalysed by dTMP kinase: FAZ98_06945.
- dUMP => Deoxyuridine. dUMP + H2O <=> Deoxyuridine + Orthophosphate (R02102, EC 3.1.3.5). Catalysed by 5'-nucleotidase: FAZ98_11745; 5'/3'-nucleotidase: surE.
- dCMP => Deoxycytidine. dCMP + H2O <=> Deoxycytidine + Orthophosphate (R01664, EC 3.1.3.5). Catalysed by 5'-nucleotidase: FAZ98_11745; 5'/3'-nucleotidase: surE.
- dCMP <=> dCDP. ATP + dCMP <=> ADP + dCDP (R01665, EC 2.7.4.25). Catalysed by CMP/dCMP kinase: FAZ98_09800.
- dCTP => dUTP. dCTP + H2O <=> dUTP + Ammonia (R02325, EC 3.5.4.13). Catalysed by dCTP deaminase: FAZ98_03560, FAZ98_22405, FAZ98_22410.
- dTMP => Thymidine. dTMP + H2O <=> Thymidine + Orthophosphate (R01569, EC 3.1.3.5). Catalysed by 5'-nucleotidase: FAZ98_11745; 5'/3'-nucleotidase: surE.
- Thymidine <=> Thymine. Thymidine + Orthophosphate <=> Thymine + 2-Deoxy-D-ribose 1-phosphate (R01570, EC 2.4.2.2). Catalysed by purine/pyrimidine-nucleoside phosphorylase: FAZ98_20020.
- dTTP => dTMP. dTTP + H2O <=> dTMP + Diphosphate (R11323, EC 3.6.1.-). Catalysed by nucleoside triphosphate pyrophosphatase: FAZ98_04130.
- Adenosine <=> AMP. ATP + Adenosine <=> ADP + AMP (R00185, EC 2.7.1.20). Catalysed by adenosine kinase: FAZ98_11825.
- Adenosine <=> Adenine. Adenosine + Orthophosphate <=> Adenine + alpha-D-Ribose 1-phosphate (R01561, EC 2.4.2.1). Catalysed by purine-nucleoside/S-methyl-5'-thioadenosine phosphorylase / adenosine deaminase: pgeF; purine/pyrimidine-nucleoside phosphorylase: FAZ98_20020.
- Xanthine => Xanthosine 5'-phosphate. Xanthosine 5'-phosphate + Diphosphate <=> Xanthine + 5-Phospho-alpha-D-ribose 1-diphosphate (R02142, EC 2.4.2.8). Catalysed by hypoxanthine phosphoribosyltransferase: FAZ98_11875.
- Xanthosine 5'-phosphate => Xanthosine. Xanthosine 5'-phosphate + H2O <=> Xanthosine + Orthophosphate (R02719, EC 3.1.3.5). Catalysed by 5'-nucleotidase: FAZ98_11745; 5'/3'-nucleotidase: surE.
- Xanthosine <=> Xanthine. Xanthosine + Orthophosphate <=> Xanthine + alpha-D-Ribose 1-phosphate (R02297, EC 2.4.2.1). Catalysed by purine/pyrimidine-nucleoside phosphorylase: FAZ98_20020.
- UTP => UMP. UTP + H2O <=> UMP + Diphosphate (R00662, EC 3.6.1.-). Catalysed by nucleoside triphosphate pyrophosphatase: FAZ98_04130.
- CTP => CMP. CTP + H2O <=> CMP + Diphosphate (R00515, EC 3.6.1.-). Catalysed by nucleoside triphosphate pyrophosphatase: FAZ98_04130.
- XTP => Xanthosine 5'-phosphate. XTP + H2O <=> Xanthosine 5'-phosphate + Diphosphate (R02720, EC 3.6.1.66). Catalysed by XTP/dITP diphosphohydrolase: rdgB (FAZ98_10060).
- dIDP <=> dITP. ATP + dIDP <=> ADP + dITP (R03530, EC 2.7.4.6). Catalysed by nucleoside-diphosphate kinase: FAZ98_05715.
- dITP => 2'-Deoxyinosine 5'-phosphate. dITP + H2O <=> 2'-Deoxyinosine 5'-phosphate + Diphosphate (R03531, EC 3.6.1.66). Catalysed by XTP/dITP diphosphohydrolase: rdgB.
- 2'-Deoxyinosine 5'-phosphate => Deoxyinosine. 2'-Deoxyinosine 5'-phosphate + H2O <=> Deoxyinosine + Orthophosphate (R12958, EC 3.1.3.5). Catalysed by 5'-nucleotidase: FAZ98_11745; 5'/3'-nucleotidase: surE.
- IDP <=> ITP. ATP + IDP <=> ADP + ITP (R00722, EC 2.7.4.6). Catalysed by nucleoside-diphosphate kinase: FAZ98_05715.
- dAMP <=> dADP. ATP + dAMP <=> ADP + dADP (R01547, EC 2.7.4.3). Catalysed by adenylate kinase: FAZ98_10845.
- dAMP => Deoxyadenosine. dAMP + H2O <=> Deoxyadenosine + Orthophosphate (R02088, EC 3.1.3.5). Catalysed by 5'-nucleotidase: FAZ98_11745; 5'/3'-nucleotidase: surE.

The pathway described above: Nucleotide metabolism - Paraburkholderia acidisoli
KEGG pathway pacs01232
Class: Pathway map

Modules complete in this genome:
- Adenine ribonucleotide biosynthesis, IMP => ADP,ATP (M00049)
- Guanine ribonucleotide biosynthesis, IMP => GDP,GTP (M00050)
- Pyrimidine ribonucleotide biosynthesis, UMP => UDP/UTP,CDP/CTP (M00052)
- Deoxyribonucleotide biosynthesis, ADP/GDP/CDP/UDP => dATP/dGTP/dCTP/dUTP (M00053)
- Pyrimidine deoxyribonucleotide biosynthesis, UDP => dTTP (M00938)
- Guanine ribonucleotide degradation, GMP => Urate (M00959)
- Adenine ribonucleotide degradation, AMP => Urate (M00958)
